# Cardiolipin Biosynthesis CL(18:4(6Z,9Z,12Z,15Z)/18:2(9Z,12Z)/18:2(9Z,12Z)/16:0) (SMP0297990)

Organism: Mus musculus
Category: Metabolite Pathway / Metabolic

## Summary
Cardiolipin (CL) is an important component of the inner mitochondrial membrane where it constitutes about 20% of the total lipid composition. It is essential for the optimal function of numerous enzymes that are involved in mitochondrial energy metabolism (Wikipedia). Cardiolipin biosynthesis occurs mainly in the mitochondria, but there also exists an alternative synthesis route for CDP-diacylglycerol that takes place in the endoplasmic reticulum. This second route may supplement this pathway. All membrane-localized enzymes are coloured dark green in the image. First, dihydroxyacetone phosphate (or glycerone phosphate) from glycolysis is used by the cytosolic enzyme glycerol-3-phosphate dehydrogenase [NAD(+)] to synthesize sn-glycerol 3-phosphate. Second, the mitochondrial outer membrane enzyme glycerol-3-phosphate acyltransferase esterifies an acyl-group to the sn-1 position of sn-glycerol 3-phosphate to form 1-acyl-sn-glycerol 3-phosphate (lysophosphatidic acid or LPA). Third, the enzyme 1-acyl-sn-glycerol-3-phosphate acyltransferase converts LPA into phosphatidic acid (PA or 1,2-diacyl-sn-glycerol 3-phosphate) by esterifying an acyl-group to the sn-2 position of the glycerol backbone. PA is then transferred to the inner mitochondrial membrane to continue cardiolipin synthesis. Fourth, magnesium-dependent phosphatidate cytidylyltransferase catalyzes the conversion of PA into CDP-diacylglycerol. Fifth, CDP-diacylglycerol--glycerol-3-phosphate 3-phosphatidyltransferase synthesizes phosphatidylglycerophosphate (PGP). Sixth, phosphatidylglycerophosphatase and protein-tyrosine phosphatase dephosphorylates PGP to form phosphatidylglycerol (PG). Last, cardiolipin synthase catalyzes the synthesis of cardiolipin by transferring a phosphatidyl group from a second CDP-diacylglycerol to PG. It requires a divalent metal cation cofactor.

## References
PMID 3027100, PMID 3755721, PMID 3015943, PMID 1721057, PMID 16682971, PMID 16141072